One subsystem of GintestinalisAssemblageADH (maureencarey/paradigm), a genome-scale metabolic model of an organism or community that the file does not name: 67 reactions and 6 genes.
The model file names no subsystems; reactions are grouped by the subsystem or pathway that their identifiers have in BiGG, VMH, KEGG or MetaCyc, so a group may be only a fragment of its pathway.

- Ergosterol [extracellular space] => Ergosterol [cytosol]. Ergosterol reversible transport, encoded by DHA2_42048-t26_1-p1.
- Zymosterol [extracellular space] => Zymosterol [cytosol]. Zymosterol reversible transport, encoded by DHA2_42048-t26_1-p1.
- ATP [cytosol] + 2 Calcium [cytosol] + H2O [cytosol] => ADP [cytosol] + 2 Calcium [extracellular space] + H+ [extracellular space] + Phosphate [cytosol]. CAATPS, encoded by DHA2_92246-t26_1-p1.
- ATP [cytosol] + H2O [cytosol] + Phosphatidylethanolamine (18:0/18:2(9Z,12Z)) [cytosol] => ADP [cytosol] + H+ [cytosol] + Phosphatidylethanolamine (18:0/18:2(9Z,12Z)) [extracellular space] + Phosphate [cytosol]. Aminophospholipid translocase (pe1801829Z12Z), extracellular, encoded by DHA2_10019-t26_1-p1 or DHA2_101810-t26_1-p1.
- ATP [cytosol] + H2O [cytosol] + Phosphatidylethanolamine (18:1(11Z)/18:2(9Z,12Z)) [cytosol] => ADP [cytosol] + H+ [cytosol] + Phosphatidylethanolamine (18:1(11Z)/18:2(9Z,12Z)) [extracellular space] + Phosphate [cytosol]. Aminophospholipid translocase (pe18111Z1829Z12Z), extracellular, encoded by DHA2_10019-t26_1-p1 or DHA2_101810-t26_1-p1.
- ATP [cytosol] + H2O [cytosol] + Phosphatidylethanolamine (18:1(11Z)/18:3(5Z,9Z,12Z)) [cytosol] => ADP [cytosol] + H+ [cytosol] + Phosphatidylethanolamine (18:1(11Z)/18:3(5Z,9Z,12Z)) [extracellular space] + Phosphate [cytosol]. Aminophospholipid translocase (pe18111Z1835Z9Z12Z), extracellular, encoded by DHA2_10019-t26_1-p1 or DHA2_101810-t26_1-p1.
- ATP [cytosol] + H2O [cytosol] + Phosphatidylethanolamine (18:1(9Z)/18:1(9Z)) [cytosol] => ADP [cytosol] + H+ [cytosol] + Phosphatidylethanolamine (18:1(9Z)/18:1(9Z)) [extracellular space] + Phosphate [cytosol]. Aminophospholipid translocase (pe1819Z1819Z), extracellular, encoded by DHA2_10019-t26_1-p1 or DHA2_101810-t26_1-p1.
- ATP [cytosol] + H2O [cytosol] + Phosphatidylethanolamine (18:1(9Z)/18:4(5Z,9Z,12Z,15Z)) [cytosol] => ADP [cytosol] + H+ [cytosol] + Phosphatidylethanolamine (18:1(9Z)/18:4(5Z,9Z,12Z,15Z)) [extracellular space] + Phosphate [cytosol]. Aminophospholipid translocase (pe1819Z1845Z9Z12Z15Z), extracellular, encoded by DHA2_10019-t26_1-p1 or DHA2_101810-t26_1-p1.
- ATP [cytosol] + H2O [cytosol] + Phosphatidylglycerophosphate (1-(11Z)-octadecenoyl,2-hexadecanoyl, 18:1(11Z)/16:0) [cytosol] => ADP [cytosol] + H+ [cytosol] + Phosphatidylglycerophosphate (1-(11Z)-octadecenoyl,2-hexadecanoyl, 18:1(11Z)/16:0) [extracellular space] + Phosphate [cytosol]. Aminophospholipid translocase (pgp18111Z160), extracellular, encoded by DHA2_10019-t26_1-p1 or DHA2_101810-t26_1-p1.
- Fecosterol [extracellular space] => Fecosterol [cytosol]. Fecosterol reversible transport, encoded by DHA2_42048-t26_1-p1.
- ATP [cytosol] + H2O [cytosol] + 1-Phosphatidyl-D-myo-inositol (1-(9Z)-octadecenoyl,2-hexadecanoyl, 18:1(9Z)/16:0) [cytosol] => ADP [cytosol] + H+ [cytosol] + 1-Phosphatidyl-D-myo-inositol (1-(9Z)-octadecenoyl,2-hexadecanoyl, 18:1(9Z)/16:0) [extracellular space] + Phosphate [cytosol]. Aminophospholipid translocase (pail1819Z160), extracellular, encoded by DHA2_10019-t26_1-p1 or DHA2_101810-t26_1-p1.
- ATP [cytosol] + H2O [cytosol] + Phosphatidylethanolamine (18:0/18:1(9Z)) [cytosol] => ADP [cytosol] + H+ [cytosol] + Phosphatidylethanolamine (18:0/18:1(9Z)) [extracellular space] + Phosphate [cytosol]. Aminophospholipid translocase (pe1801819Z), extracellular, encoded by DHA2_10019-t26_1-p1 or DHA2_101810-t26_1-p1.
- ATP [cytosol] + H2O [cytosol] + Phosphatidylethanolamine (18:1(9Z)/18:2(9Z,12Z)) [cytosol] => ADP [cytosol] + H+ [cytosol] + Phosphatidylethanolamine (18:1(9Z)/18:2(9Z,12Z)) [extracellular space] + Phosphate [cytosol]. Aminophospholipid translocase (pe1819Z1829Z12Z), extracellular, encoded by DHA2_10019-t26_1-p1 or DHA2_101810-t26_1-p1.
- ATP [cytosol] + H2O [cytosol] + Phosphatidylglycerol (1-(11Z)-octadecenoyl,2-hexadecanoyl, 18:1(11Z)/16:0) [cytosol] => ADP [cytosol] + H+ [cytosol] + Phosphatidylglycerol (1-(11Z)-octadecenoyl,2-hexadecanoyl, 18:1(11Z)/16:0) [extracellular space] + Phosphate [cytosol]. Aminophospholipid translocase (pg18111Z160), extracellular, encoded by DHA2_10019-t26_1-p1 or DHA2_101810-t26_1-p1.
- ATP [cytosol] + H2O [cytosol] + Phosphatidylglycerol (1-(9Z)-octadecenoyl,2-hexadecanoyl, 18:1(9Z)/16:0) [cytosol] => ADP [cytosol] + H+ [cytosol] + Phosphatidylglycerol (1-(9Z)-octadecenoyl,2-hexadecanoyl, 18:1(9Z)/16:0) [extracellular space] + Phosphate [cytosol]. Aminophospholipid translocase (pg1819Z160), extracellular, encoded by DHA2_10019-t26_1-p1 or DHA2_101810-t26_1-p1.
- ATP [cytosol] + H2O [cytosol] + Phosphatidylglycerophosphate (1-(9Z)-octadecenoyl,2-hexadecanoyl, 18:1(9Z)/16:0) [cytosol] => ADP [cytosol] + H+ [cytosol] + Phosphatidylglycerophosphate (1-(9Z)-octadecenoyl,2-hexadecanoyl, 18:1(9Z)/16:0) [extracellular space] + Phosphate [cytosol]. Aminophospholipid translocase (pgp1819Z160), extracellular, encoded by DHA2_10019-t26_1-p1 or DHA2_101810-t26_1-p1.
- Acetate [extracellular space] + H+ [extracellular space] => Acetate [cytosol] + H+ [cytosol]. Acetate reversible transport via proton symport, encoded by DHA2_152330-t26_1-p1.
- Episterol [extracellular space] => Episterol [cytosol]. Episterol reversible transport, encoded by DHA2_42048-t26_1-p1.
- ATP [cytosol] + H2O [cytosol] + Phosphatidylethanolamine (18:0/18:3(5Z,9Z,12Z)) [cytosol] => ADP [cytosol] + H+ [cytosol] + Phosphatidylethanolamine (18:0/18:3(5Z,9Z,12Z)) [extracellular space] + Phosphate [cytosol]. Aminophospholipid translocase (pe1801835Z9Z12Z), extracellular, encoded by DHA2_10019-t26_1-p1 or DHA2_101810-t26_1-p1.
- ATP [cytosol] + H2O [cytosol] + Phosphatidylethanolamine (18:0/18:4(5Z,9Z,12Z,15Z)) [cytosol] => ADP [cytosol] + H+ [cytosol] + Phosphatidylethanolamine (18:0/18:4(5Z,9Z,12Z,15Z)) [extracellular space] + Phosphate [cytosol]. Aminophospholipid translocase (pe1801845Z9Z12Z15Z), extracellular, encoded by DHA2_10019-t26_1-p1 or DHA2_101810-t26_1-p1.
- ATP [cytosol] + H2O [cytosol] + Phosphatidylethanolamine (18:1(11Z)/18:1(9Z)) [cytosol] => ADP [cytosol] + H+ [cytosol] + Phosphatidylethanolamine (18:1(11Z)/18:1(9Z)) [extracellular space] + Phosphate [cytosol]. Aminophospholipid translocase (pe18111Z1819Z), extracellular, encoded by DHA2_10019-t26_1-p1 or DHA2_101810-t26_1-p1.
- ATP [cytosol] + H2O [cytosol] + Phosphatidylethanolamine (18:1(11Z)/18:4(5Z,9Z,12Z,15Z)) [cytosol] => ADP [cytosol] + H+ [cytosol] + Phosphatidylethanolamine (18:1(11Z)/18:4(5Z,9Z,12Z,15Z)) [extracellular space] + Phosphate [cytosol]. Aminophospholipid translocase (pe18111Z1845Z9Z12Z15Z), extracellular, encoded by DHA2_10019-t26_1-p1 or DHA2_101810-t26_1-p1.
- ATP [cytosol] + H2O [cytosol] + Phosphatidylethanolamine (18:2(9Z,12Z)/18:3(5Z,9Z,12Z)) [cytosol] => ADP [cytosol] + H+ [cytosol] + Phosphatidylethanolamine (18:2(9Z,12Z)/18:3(5Z,9Z,12Z)) [extracellular space] + Phosphate [cytosol]. Aminophospholipid translocase (pe1829Z12Z1835Z9Z12Z), extracellular, encoded by DHA2_10019-t26_1-p1 or DHA2_101810-t26_1-p1.
- ATP [cytosol] + H2O [cytosol] => ADP [cytosol] + H+ [extracellular space] + Phosphate [cytosol]. ATPase  cytosolic (EC 3.6.4.11, 3.6.3.27, 3.6.4.2, 3.6.3.15, 3.6.4.4, 3.6.3.12, 3.6.3.20, 3.6.4.9, 3.6.3.25, 3.6.3.28, 3.6.3.22, 3.6.3.5, 3.6.3.37, 3.6.3.50, 3.6.3.51, 3.6.3.6, 3.6.3.7, 3.6.4.12, 3.6.3.46, 3.6.4.3, 3.6.4.6, 3.6.3.1, 3.6.3.9, 3.6.3.19, 3.6.3.39, 3.6.3.54, 3.6.4.10, 3.6.1.3, 3.6.4.8, 3.6.3.38, 3.6.3.26, 3.6.3.3, 3.6.3.2, 3.6.3.23, 3.6.3.21, 3.6.3.29, 3.6.3.42, 3.6.3.17, 3.6.3.40, 3.6.3.32, 3.6.3.43, 3.6.3.47, 3.6.3.30, 3.6.3.31, 3.6.3.44, 3.6.3.4, 3.6.1.8, 3.6.3.48, 3.6.3.53, 3.6.4.1, 3.6.3.8, 3.6.4.5, 3.6.3.18, 3.6.3.24, 3.6.1.5, 3.6.3.36, 3.6.3.14, 3.6.3.34, 3.6.3.41, 3.6.3.35, 3.6.4.7, 3.6.3.33, 3.6.3.52, 3.6.4.13, 3.6.3.10, 3.6.3.11, 3.6.3.16, 3.6.1.15, 3.6.3.49), encoded by DHA2_96670-t26_1-p1.
- Lanosterol [extracellular space] => Lanosterol [cytosol]. Lanosterol reversible transport, encoded by DHA2_42048-t26_1-p1.
- ATP [cytosol] + H2O [cytosol] + 1-Phosphatidyl-D-myo-inositol (1-(11Z)-octadecenoyl,2-hexadecanoyl, 18:1(11Z)/16:0) [cytosol] => ADP [cytosol] + H+ [cytosol] + 1-Phosphatidyl-D-myo-inositol (1-(11Z)-octadecenoyl,2-hexadecanoyl, 18:1(11Z)/16:0) [extracellular space] + Phosphate [cytosol]. Aminophospholipid translocase (pail18111Z160), extracellular, encoded by DHA2_10019-t26_1-p1 or DHA2_101810-t26_1-p1.
- ATP [cytosol] + H2O [cytosol] + Phosphatidylethanolamine (18:1(9Z)/18:3(5Z,9Z,12Z)) [cytosol] => ADP [cytosol] + H+ [cytosol] + Phosphatidylethanolamine (18:1(9Z)/18:3(5Z,9Z,12Z)) [extracellular space] + Phosphate [cytosol]. Aminophospholipid translocase (pe1819Z1835Z9Z12Z), extracellular, encoded by DHA2_10019-t26_1-p1 or DHA2_101810-t26_1-p1.
- ATP [cytosol] + Glycine [cytosol] + H2O [cytosol] => ADP [cytosol] + Glycine [extracellular space] + H+ [cytosol] + Phosphate [cytosol]. Secretion of Glycine  via Secretory Vesicle (ATP Driven), no gene assigned.
- D-Galactose [extracellular space] + 2 H+ [extracellular space] => D-Galactose [cytosol] + 2 H+ [cytosol]. D-galactose transport  via proton symport, no gene assigned.
- ATP [cytosol] + H2O [cytosol] + Protoheme C34H30FeN4O4 [cytosol] => ADP [cytosol] + H+ [cytosol] + Protoheme C34H30FeN4O4 [extracellular space] + Phosphate [cytosol]. Heme Transport by ABCg2, no gene assigned.
- 3 H+ [extracellular space] + 2 Sodium [cytosol] => 3 H+ [cytosol] + 2 Sodium [extracellular space]. Sodium proton antiporter (H:NA is 1.5), no gene assigned.
- ATP [cytosol] + Calcium [cytosol] + H2O [cytosol] => ADP [cytosol] + Calcium [extracellular space] + H+ [extracellular space] + Phosphate [cytosol]. Ca ATPase, no gene assigned.
- D-Fructose [extracellular space] + Phosphoenolpyruvate [cytosol] => D-Fructose 6-phosphate [cytosol] + Pyruvate [cytosol]. Fructose transport via PEP:Pyr PTS (f6p generating), no gene assigned.
- D-Glucose [extracellular space] + 2 H+ [extracellular space] => D-Glucose [cytosol] + 2 H+ [cytosol]. D-glucose transport in via proton symport, no gene assigned.
- H+ [extracellular space] + Sodium [cytosol] => H+ [cytosol] + Sodium [extracellular space]. Sodium proton antiporter  HNA is 11, no gene assigned.
- ATP [cytosol] + Reduced glutathione [cytosol] + H2O [cytosol] => ADP [cytosol] + Reduced glutathione [extracellular space] + H+ [cytosol] + Phosphate [cytosol]. ATP-binding Cassette (ABC) TCDB:3.A.1.208.15, no gene assigned.
- ATP [cytosol] + CoA [cytosol] + Hexadecanoate (n-C16:0) [extracellular space] => AMP [cytosol] + Palmitoyl-CoA (n-C16:0CoA) [cytosol] + Diphosphate [cytosol]. Uptake of Hexadecanoate by the enterocytes (EC 6.2.1.3), no gene assigned.
- ATP [cytosol] + CoA [cytosol] + Tetradecanoate (n-C14:0) [extracellular space] => AMP [cytosol] + Diphosphate [cytosol] + Tetradecanoyl-CoA (n-C14:0CoA) [cytosol]. Uptake of uptake of Hexadecanoate by the enterocytes by the enterocytes, no gene assigned.
- H+ [extracellular space] + Zinc [extracellular space] => H+ [cytosol] + Zinc [cytosol]. Zinc (Zn2+)-Iron (Fe2+) Permease (Zip), Tcdb:2.A.55.2.3, no gene assigned.
- ATP [cytosol] + 3 Glycine [cytosol] + H2O [cytosol] => ADP [cytosol] + 3 Glycine [extracellular space] + H+ [cytosol] + Phosphate [cytosol]. Glycine secretion via secretory vesicle (ATP driven), no gene assigned.
- D-Glucose [extracellular space] + H+ [extracellular space] => D-Glucose [cytosol] + H+ [cytosol]. D-glucose transport in via proton symport, no gene assigned.
- N-Acetyl-D-mannosamine [extracellular space] + Phosphoenolpyruvate [cytosol] => N-Acetyl-D-mannosamine 6-phosphate [cytosol] + Pyruvate [cytosol]. N-acetyl-D-mannosamine transport via PTS, no gene assigned.
- Maltose [extracellular space] <=> Maltose [cytosol]. Maltose transport (uniport), no gene assigned.
- L-Serine [extracellular space] => L-Serine [cytosol]. Major Facilitator(MFS) TCDB:2.A.1.44.1, no gene assigned.
- L-Lysine [extracellular space] => L-Lysine [cytosol]. LYStiDF, no gene assigned.
- L-Arginine [extracellular space] => L-Arginine [cytosol]. ARGtiDF, no gene assigned.
- D-Ribose [extracellular space] => D-Ribose [cytosol]. D-ribose transport via diffusion, no gene assigned.
- H+ [cytosol] + L-Histidine [extracellular space] + Sodium [extracellular space] => H+ [extracellular space] + L-Histidine [cytosol] + Sodium [cytosol]. Transport of L-Histidine with Symport of Sodium And Antiport of Proton by Snat5 Transporter, no gene assigned.
- L-Isoleucine [extracellular space] => L-Isoleucine [cytosol]. L-isoleucine transport via diffusion (extracellular to cytosol), no gene assigned.
- H2O [extracellular space] <=> H2O [cytosol]. H2O transport via diffusion, no gene assigned.
- Glycerol 3-phosphate [extracellular space] => Glycerol 3-phosphate [cytosol]. Transport of Glycerophosphoric Acid, no gene assigned.
- L-Glutamine [extracellular space] => L-Glutamine [cytosol]. L-glutamine transport via diffusion, no gene assigned.
- L-Alanine [extracellular space] + H+ [cytosol] + Sodium [extracellular space] => L-Alanine [cytosol] + H+ [extracellular space] + Sodium [cytosol]. HMR 9605, no gene assigned.
- L-Threonine [extracellular space] => L-Threonine [cytosol]. Major Facilitator(MFS) TCDB:2.A.1.44.1, no gene assigned.
- Citrate [extracellular space] + H+ [extracellular space] <=> Citrate [cytosol] + H+ [cytosol]. Citrate reversible transport via symport, no gene assigned.
- L-Leucine [extracellular space] => L-Leucine [cytosol]. L-leucine transport via diffusion, no gene assigned.
- L-Valine [extracellular space] => L-Valine [cytosol]. L-valine transport via diffusion (extracellular to cytosol), no gene assigned.
- O2 [extracellular space] <=> O2 [cytosol]. O2 transport  diffusion, no gene assigned.
- L-Proline [extracellular space] => L-Proline [cytosol]. Transport of Proline via Pat4, no gene assigned.
- Oxidized glutathione [extracellular space] => Oxidized glutathione [cytosol]. Oxidized glutathione irreversible uniport, no gene assigned.
- Adenosine 3',5'-bisphosphate [extracellular space] <=> Adenosine 3',5'-bisphosphate [cytosol]. PAP reversible uniport, no gene assigned.
- L-Methionine [extracellular space] => L-Methionine [cytosol]. L-methionine transport via diffusion (extracellular to cytosol), no gene assigned.
- ATP [cytosol] + H2O [cytosol] + Taurocholic acid [cytosol] => ADP [cytosol] + H+ [cytosol] + Phosphate [cytosol] + Taurocholic acid [extracellular space]. ABC bile acid transporter, no gene assigned.
- ATP [cytosol] + H2O [cytosol] + Taurocholic acid [extracellular space] => ADP [cytosol] + H+ [cytosol] + Phosphate [cytosol] + Taurocholic acid [cytosol]. Bile Acid Transport by ABCa8, no gene assigned.
- ATP [cytosol] + H2O [cytosol] + Sulfate [cytosol] => ADP [cytosol] + H+ [cytosol] + Phosphate [cytosol] + Sulfate [extracellular space]. Active transport, no gene assigned.
- 2 Bicarbonate [cytosol] + Sulfate [extracellular space] => 2 Bicarbonate [extracellular space] + Sulfate [cytosol]. Sulfate transport via bicarbonate countertransport, no gene assigned.
- 2 H+ [cytosol] + Sulfate [cytosol] => 2 H+ [extracellular space] + Sulfate [extracellular space]. Sulfate transport, extracellular, no gene assigned.

Subsystem: Transport, extracellular